Glyoxylate and dicarboxylate metabolism in Eggerthella lenta
Subsystem of Eggerthella_lenta_DSM11767 (turnbaughlab/2022_Elenta_metabolicReconstructions), a genome-scale metabolic model of Eggerthella lenta. It holds 7 reactions and 54 genes.

reaction | equation | compartment | EC | gene rule | PMID
2-Hydroxy-3-oxoadipate glyoxylate-lyase (carboxylating) | 2-Hydroxy-3-oxoadipate + carbon dioxide <-> 2-Oxoglutarate + glyoxylate + proton | cytosol | - | Eggerthella_lenta_DSM11767.CDS.2357 or Eggerthella_lenta_DSM11767.CDS.2357_CDS | -
Glyoxylate Oxidase | glyoxylate + Water + Nicotinamide adenine dinucleotide -> 2 proton + Nicotinamide adenine dinucleotide - reduced + oxalate(2-) | cytosol | - | Eggerthella_lenta_DSM11767.CDS.693_CDS or Eggerthella_lenta_DSM11767.CDS.693 | -
Formate Dehydrogenase | Formate + Nicotinamide adenine dinucleotide -> carbon dioxide + Nicotinamide adenine dinucleotide - reduced | cytosol | 1.2.1.2 | (Eggerthella_lenta_DSM11767.CDS.1338 or Eggerthella_lenta_DSM11767.CDS.1337 or Eggerthella_lenta_DSM11767.CDS.1337_CDS or Eggerthella_lenta_DSM11767.CDS.1338_CDS) or (Eggerthella_lenta_DSM11767.CDS.1209_CDS or Eggerthella_lenta_DSM11767.CDS.1209) or (Eggerthella_lenta_DSM11767.CDS.1839_CDS or Eggerthella_lenta_DSM11767.CDS.424_CDS or Eggerthella_lenta_DSM11767.CDS.2227_CDS or Eggerthella_lenta_DSM11767.CDS.2398_CDS or Eggerthella_lenta_DSM11767.CDS.1534 or Eggerthella_lenta_DSM11767.CDS.1464 or Eggerthella_lenta_DSM11767.CDS.2227 or Eggerthella_lenta_DSM11767.CDS.794 or Eggerthella_lenta_DSM11767.CDS.2221_CDS or Eggerthella_lenta_DSM11767.CDS.448 or Eggerthella_lenta_DSM11767.CDS.1820_CDS or Eggerthella_lenta_DSM11767.CDS.424 or Eggerthella_lenta_DSM11767.CDS.805 or Eggerthella_lenta_DSM11767.CDS.3175_CDS or Eggerthella_lenta_DSM11767.CDS.2398 or Eggerthella_lenta_DSM11767.CDS.642 or Eggerthella_lenta_DSM11767.CDS.794_CDS or Eggerthella_lenta_DSM11767.CDS.2221 or Eggerthella_lenta_DSM11767.CDS.1534_CDS or Eggerthella_lenta_DSM11767.CDS.1839 or Eggerthella_lenta_DSM11767.CDS.642_CDS or Eggerthella_lenta_DSM11767.CDS.805_CDS or Eggerthella_lenta_DSM11767.CDS.249 or Eggerthella_lenta_DSM11767.CDS.249_CDS or Eggerthella_lenta_DSM11767.CDS.771 or Eggerthella_lenta_DSM11767.CDS.771_CDS or Eggerthella_lenta_DSM11767.CDS.448_CDS or Eggerthella_lenta_DSM11767.CDS.1464_CDS or Eggerthella_lenta_DSM11767.CDS.3175 or Eggerthella_lenta_DSM11767.CDS.1820) or (Eggerthella_lenta_DSM11767.CDS.1333_CDS or Eggerthella_lenta_DSM11767.CDS.722 or Eggerthella_lenta_DSM11767.CDS.722_CDS or Eggerthella_lenta_DSM11767.CDS.1333) | -
Glycoaldehyde:CO2 ligase | carbon dioxide + glycolaldehyde -> proton + 3-hydroxypyruvate | cytosol | - | Eggerthella_lenta_DSM11767.CDS.6_CDS or Eggerthella_lenta_DSM11767.CDS.3238_CDS or Eggerthella_lenta_DSM11767.CDS.3238 or Eggerthella_lenta_DSM11767.CDS.6 | -
Glycerate Kinase | ATP + D-glycerate -> D-Glycerate 2-phosphate + ADP + proton | cytosol | 2.7.1.165, 2.7.1.31 | Eggerthella_lenta_DSM11767.CDS.2378 or Eggerthella_lenta_DSM11767.CDS.2378_CDS | -
Phosphoglycolate Phosphatase | 2-phosphonatoglycolate(3-) + Water -> glycolate + hydrogenphosphate | cytosol | 3.1.3.18 | Eggerthella_lenta_DSM11767.CDS.382 or Eggerthella_lenta_DSM11767.CDS.382_CDS | -
L(+)-tartrate dehydratase | L-tartrate -> Water + Oxaloacetate | cytosol | 4.2.1.32 | Eggerthella_lenta_DSM11767.CDS.2008_CDS or Eggerthella_lenta_DSM11767.CDS.2008 | -